Chlorocyclohexane and chlorobenzene degradation in Blautia hydrogenotrophica (metagenomic species pangenome msp_0112)
Subsystem of Gut microbiome atlas model msp_0112, a genome-scale metabolic model of Blautia hydrogenotrophica (metagenomic species pangenome msp_0112). It holds 5 reactions.
The model file names no subsystems; reactions are grouped by the subsystem or pathway that their identifiers have in BiGG, VMH, KEGG or MetaCyc, so a group may be only a fragment of its pathway.

1. Chloroacetic acid halidohydrolase (rxn03599), EC 3.8.1.2, 3.8.1.3
   H2O + Chloroacetic acid <=> H+ + Cl- + Glycolate  (cytosol)

2. 1,3,4,6-Tetrachloro-1,4-cyclohexadiene chlorohydrolase (rxn03670), EC 3.8.1.5
   H2O + 1,3,4,6-Tetrachloro-1,4-cyclohexadiene <=> H+ + Cl- + 2,4,5-Trichloro-2,5-cyclohexadiene-1-ol  (cytosol)

3. rxn03671, EC 3.8.1.5
   H2O + 2,4,5-Trichloro-2,5-cyclohexadiene-1-ol <=> H+ + Cl- + 2,5-Dichloro-2,5-cyclohexadiene-1,4-diol  (cytosol)

4. beta-hexachlorocyclohexane halidohydrolase (rxn07484), EC 3.8.1.5
   H2O + beta-BHC <=> H+ + Cl- + beta-2,3,4,5,6-Pentachlorocyclohexanol  (cytosol)

5. beta-2,3,4,5,6-Pentachlorocyclohexanol halidohydrolase (rxn07485), EC 3.8.1.5
   H2O + beta-2,3,4,5,6-Pentachlorocyclohexanol <=> H+ + Cl- + beta-2,3,5,6-Tetrachloro-1,4-cyclohexanediol  (cytosol)